Sinorhizobium meliloti 1021 SEED model (ModelSEED/ProjectNotebooks): pyrimidine conversions
Organism: Sinorhizobium meliloti 1021
31 reactions and 17 genes.

- H2O + 2',3'-Cyclic UMP → 3'-UMP in the cytosol. 2',3'-Cyclic UMP 3'-nucleotidohydrolase (EC 3.1.4.16), encoded by peg.2920.
- ATP + CMP ⇌ ADP + CDP in the cytosol. ATP:CMP phosphotransferase (EC 2.7.4.14), encoded by peg.1548.
- ATP + CDP ⇌ ADP + CTP in the cytosol. ATP:nucleoside-diphosphate phosphatransferase (EC 2.7.4.6), encoded by peg.2458.
- ATP + NH3 + UTP ⇌ ADP + Phosphate + CTP + 2 H+ in the cytosol. UTP:ammonia ligase(ADP-forming) (EC 6.3.4.2), encoded by peg.2734.
- H2O + CTP + H+ → NH3 + UTP in the cytosol. CTP aminohydrolase (EC 3.5.4.13), encoded by peg.1817.
- ATP + UDP ⇌ ADP + UTP in the cytosol. ATP:nucleoside-diphosphate phosphatransferase (EC 2.7.4.6), encoded by peg.2458.
- H2O + ATP + L-Glutamine + UTP → ADP + Phosphate + L-Glutamate + CTP + 2 H+ in the cytosol. UTP:ammonia ligase(ADP-forming) (EC 6.3.4.2), encoded by peg.2734.
- ATP + IDP ⇌ ADP + ITP in the cytosol. ATP:nucleoside-diphosphate phosphatransferase (EC 2.7.4.6), encoded by peg.2458.
- H2O + H+ + 5-Methylcytosine → NH3 + Thymine in the cytosol. 5-Methylcytosine aminohydrolase (EC 3.5.4.1), encoded by peg.1282.
- Phosphate + H+ + Thymidine ⇌ Thymine + deoxyribose-1-phosphate in the cytosol. Thymidine:orthophosphate deoxyribosyltransferase (EC 2.4.2.4), encoded by peg.1424.
- Phosphate + H+ + Deoxyuridine ⇌ Uracil + deoxyribose-1-phosphate in the cytosol. deoxyuridine:orthophosphate 2-deoxy-D-ribosyltransferase (EC 2.4.2.1), encoded by peg.1423.
- Uracil + PRPP → PPi + UMP in the cytosol. UMP:pyrophosphate phosphoribosyltransferase (EC 2.4.2.9), encoded by peg.1425.
- H2O + UMP → Phosphate + H+ + Uridine in the cytosol. Uridine 5'-monophosphate phosphohydrolase (EC 3.1.3.5), encoded by peg.4096.
- H2O + dCMP → Phosphate + H+ + Deoxycytidine in the cytosol. 2'-Deoxycytidine 5'-monophosphate phosphohydrolase (EC 3.1.3.5), encoded by peg.4096.
- H2O + H+ + Deoxycytidine → NH3 + Deoxyuridine in the cytosol. Deoxycytidine aminohydrolase (EC 3.5.4.5), encoded by peg.1422.
- ATP + Deoxyuridine ⇌ ADP + dUMP in the cytosol. ATP:deoxyuridine 5'-phosphotransferase (EC 2.7.1.21), encoded by peg.3692.
- 5-10-Methylenetetrahydrofolate + dUMP → dTMP + Dihydrofolate in the cytosol. 5,10-Methylenetetrahydrofolate:dUMP C-methyltransferase (EC 2.1.1.45), encoded by peg.3421.
- ATP + dTMP ⇌ ADP + dTDP in the cytosol. ATP:dTMP phosphotransferase (EC 2.7.4.9), encoded by peg.2898.
- ATP + dTDP ⇌ ADP + TTP in the cytosol. ATP:nucleoside-diphosphate phosphatransferase (EC 2.7.4.6), encoded by peg.2458.
- ATP + Thymidine ⇌ ADP + dTMP in the cytosol. ATP:thymidine 5'-phosphotransferase (EC 2.7.1.21), encoded by peg.3692.
- H2O + dTMP → Phosphate + H+ + Thymidine in the cytosol. Thymidylate 5'-phosphohydrolase (EC 3.1.3.5), encoded by peg.4096.
- ATP + dUDP ⇌ ADP + dUTP in the cytosol. ATP:nucleoside-diphosphate phosphatransferase (EC 2.7.4.6), encoded by peg.2458.
- H2O + 2',3'-Cyclic CMP → 3'-CMP in the cytosol. 2',3'-Cyclic CMP 3'-nucleotidohydrolase (EC 3.1.4.16), encoded by peg.2920.
- H2O + H+ + Cytosine → NH3 + Uracil in the cytosol. Cytosine aminohydrolase (EC 3.5.4.1), encoded by peg.1282.
- H2O + UppppU → UTP + UMP in the cytosol. P1,P4-Bis(5'-nucleosyl)-tetraphosphate nucleotidohydrolase (EC 3.6.1.17), encoded by peg.2784.
- NADPH + H+ + trdox ⇌ NADP + trdrd in the cytosol. TRDR (EC 1.8.1.9), encoded by (peg.1654) or (peg.2861).
- ATP + dCMP ⇌ ADP + dCDP in the cytosol. ATP:CMP phosphotransferase (EC 2.7.4.14), encoded by peg.1548.
- ATP + dCDP ⇌ ADP + dCTP in the cytosol. ATP:nucleoside-diphosphate phosphatransferase (EC 2.7.4.6), encoded by peg.2458.
- H2O + H+ + dCTP → NH3 + dUTP in the cytosol. dCTP aminohydrolase (EC 3.5.4.13), encoded by peg.1817.
- H2O + CMP → Phosphate + H+ + Cytidine in the cytosol. Cytidine-5'-monophosphate phosphohydrolase (EC 3.1.3.5), encoded by peg.4096.
- H2O + H+ + Cytidine → NH3 + Uridine in the cytosol. Cytidine aminohydrolase (EC 3.5.4.5), encoded by peg.1422.